One carbon pool by folate in Marinithermus hydrothermalis (strain DSM 14884 / JCM 11576 / T1)
Subsystem of Path2Models BMID000000140321, a genome-scale metabolic model of Marinithermus hydrothermalis (strain DSM 14884 / JCM 11576 / T1). It holds 22 reactions and 18 genes.
The model assigns no subsystems; reactions are grouped by the KEGG pathway of their KEGG reaction, so a group may be only a fragment of its pathway. Arrows are two-way because the pipeline did not curate directions.

1. 5,10-methylenetetrahydrofolate,NADPH:dUMP C-methyltransferase (MNXR16754_i), EC 2.1.1.148
   H(+) + (6R)-5,10-methylenetetrahydrofolate + dUMP + NADPH <-> dTMP + NADP(+) + (6S)-5,6,7,8-tetrahydrofolate  (intracellular)
   Genes: Marky_1352

2. 5,10-Methylenetetrahydrofolate:dUMP C-methyltransferase (MNXR5095_i), EC 2.1.1.45
   (6R)-5,10-methylenetetrahydrofolate + dUMP <-> dTMP + dihydrofolate(2-)  (intracellular)
   Genes: MetaCyc_GHEE_1390_MONOMER

3. 5,6,7,8-tetrahydrofolate:NADP+ oxidoreductase (MNXR1561_i), EC 1.5.1.3
   H(+) + dihydrofolate(2-) + NADPH <-> NADP(+) + (6S)-5,6,7,8-tetrahydrofolate  (intracellular)
   Genes: MetaCyc_GHEE_2275_MONOMER

4. 5-methyltetrahydrofolate:NADP+ oxidoreductase (MNXR3645_i), EC 1.5.1.20, 1.7.99.5
   H(+) + (6R)-5,10-methylenetetrahydrofolate + NADPH <-> 5-methyltetrahydrofolate(2-) + NADP(+)  (intracellular)
   Genes: Marky_1160

5. 5-methyltetrahydrofolate:NAD+ oxidoreductase (MNXR3644_i), EC 1.5.1.20
   H(+) + NADH(2-) + (6R)-5,10-methylenetetrahydrofolate <-> 5-methyltetrahydrofolate(2-) + NAD(+)  (intracellular)
   Genes: Marky_1160 or MetaCyc_GHEE_1191_MONOMER

6. 5-Methyltetrahydrofolate:L-homocysteine S-methyltransferase (MNXR3495_i), EC 2.1.1.13, 2.1.1.14
   L-methionine zwitterion + (6S)-5,6,7,8-tetrahydrofolate <-> homocysteine zwitterion + 5-methyltetrahydrofolate(2-)  (intracellular)
   Genes: Marky_1159

7. 5-methyltetrahydrofolate:ferredoxin oxidoreductase (MNXR8683_i), EC 1.5.7.1
   2 H(+) + 2 reduced ferredoxin + (6R)-5,10-methylenetetrahydrofolate <-> 2 oxidized ferredoxin + 5-methyltetrahydrofolate(2-)  (intracellular)
   Genes: Marky_1160

8. Trimethylsulfonium:tetrahydrofolate N-methyltransferase (MNXR15078_i), EC 2.1.1.19
   H(+) + 5-methyltetrahydrofolate(2-) + dimethyl sulfide <-> trimethylsulfonium + (6S)-5,6,7,8-tetrahydrofolate  (intracellular)

9. 10-Formyltetrahydrofolate:5'-phosphoribosylglycinamide formyltransferase (MNXR2551_i), EC 2.1.2.2
   H(+) + N(2)-formyl-N(1)-(5-phospho-D-ribosyl)glycinamide(2-) + (6S)-5,6,7,8-tetrahydrofolate <-> 10-formyltetrahydrofolate(2-) + N(1)-(5-phospho-D-ribosyl)glycinamide(1-)  (intracellular)
   Genes: Marky_1566 or Marky_0905 or MetaCyc_GHEE_1613_MONOMER

10. 10-Formyltetrahydrofolate:5'-phosphoribosyl-5-amino-4-imidazolecarboxamide formyltransferase (MNXR588_i), EC 2.1.2.3
   10-formyltetrahydrofolate(2-) + 5-amino-1-(5-phospho-D-ribosyl)imidazole-4-carboxamide(2-) <-> 5-formamido-1-(5-phospho-D-ribosyl)imidazole-4-carboxamide(2-) + (6S)-5,6,7,8-tetrahydrofolate  (intracellular)
   Genes: Marky_0905 or Marky_1566 or MetaCyc_GHEE_933_MONOMER

11. 5,10-Methylenetetrahydrofolate:glycine hydroxymethyltransferase (MNXR2619_i), EC 2.1.2.1
   (6R)-5,10-methylenetetrahydrofolate + H2O + glycine <-> L-serine + (6S)-5,6,7,8-tetrahydrofolate  (intracellular)
   Genes: Marky_0482 or Marky_0785 or MetaCyc_GHEE_505_MONOMER

12. S-aminomethyldihydrolipoylprotein:(6S)-tetrahydrofolate aminomethyltransferase (ammonia-forming) (MNXR55550_i), EC 2.1.2.10
   NH4(+) + dihydrolipoylprotein + (6R)-5,10-methylenetetrahydrofolate <-> (6S)-5,6,7,8-tetrahydrofolate + S(8)-aminomethyldihydrolipoylprotein  (intracellular)
   Genes: Marky_0785 or Marky_0482

13. R04326 (MNXR15637_i), EC 2.1.2.2
   H2O + N(1)-(5-phospho-D-ribosyl)glycinamide(1-) + (6R)-5,10-methenyltetrahydrofolate <-> 2 H(+) + N(2)-formyl-N(1)-(5-phospho-D-ribosyl)glycinamide(2-) + (6S)-5,6,7,8-tetrahydrofolate  (intracellular)
   Genes: Marky_1566

14. 10-Formyltetrahydrofolate:L-methionyl-tRNA N-formyltransferase (MNXR55425_i), EC 2.1.2.9
   (6S)-5,6,7,8-tetrahydrofolate + N-formylmethionyl-tRNA(fMet) <-> 10-formyltetrahydrofolate(2-) + Met-tRNA(Met)  (intracellular)
   Genes: Marky_1858

15. 5,10-Methenyltetrahydrofolate 5-hydrolase (decyclizing) (MNXR3641_i), EC 3.5.4.9, 6.3.4.3
   H2O + (6R)-5,10-methenyltetrahydrofolate <-> H(+) + 10-formyltetrahydrofolate(2-)  (intracellular)
   Genes: Marky_0823 or MetaCyc_GHEE_851_MONOMER

16. Formate:tetrahydrofolate ligase (ADP-forming) (MNXR2319_i), EC 3.5.4.9, 6.3.4.3
   ATP + formate + (6S)-5,6,7,8-tetrahydrofolate <-> 10-formyltetrahydrofolate(2-) + ADP + phosphate  (intracellular)
   Genes: Marky_0905 or Marky_1566

17. 10-Formyltetrahydrofolate amidohydrolase (MNXR2317_i), EC 3.5.1.10
   H2O + 10-formyltetrahydrofolate(2-) <-> H(+) + formate + (6S)-5,6,7,8-tetrahydrofolate  (intracellular)

18. 5,10-Methylenetetrahydrofolate:D-alanine 2-hydroxymethyltransferase (MNXR14750_i), EC 2.1.2.7
   D-alanine zwitterion + (6R)-5,10-methylenetetrahydrofolate + H2O <-> 2-methylserine zwitterion + (6S)-5,6,7,8-tetrahydrofolate  (intracellular)
   Genes: Marky_0482 or Marky_0785

19. 5,10-methylenetetrahydrofolate:NAD+ oxidoreductase (MNXR3643_i), EC 1.5.1.15, 1.5.1.5
   (6R)-5,10-methylenetetrahydrofolate + NAD(+) <-> NADH(2-) + (6R)-5,10-methenyltetrahydrofolate  (intracellular)
   Genes: Marky_0823 or MetaCyc_GHEE_851_MONOMER

20. 5,10-methylenetetrahydrofolate:NADP+ oxidoreductase (MNXR3642_i), EC 1.5.1.5
   (6R)-5,10-methylenetetrahydrofolate + NADP(+) <-> (6R)-5,10-methenyltetrahydrofolate + NADPH  (intracellular)
   Genes: Marky_0823 or MetaCyc_GHEE_851_MONOMER

21. 5-Formyltetrahydrofolate cyclo-ligase (ADP-forming) (MNXR55443_i), EC 6.3.3.2
   H(+) + ATP + 5-Formyltetrahydrofolate <-> H(+) + (6R)-5,10-methenyltetrahydrofolate + ADP + phosphate  (intracellular)
   Genes: Marky_0536 or Marky_0748

22. S-Aminomethyldihydrolipoylprotein:(6S)-tetrahydrofolate aminomethyltransferase (ammonia-forming) (MNXR55428_i), EC 2.1.2.10
   H2O + (6R)-5,10-methenyltetrahydrofolate <-> H(+) + 5-Formyltetrahydrofolate  (intracellular)
   Genes: Marky_0785

Genes: Marky_1566, Marky_0905, MetaCyc_GHEE_1613_MONOMER, MetaCyc_GHEE_933_MONOMER, Marky_1352, Marky_0482, Marky_0785, MetaCyc_GHEE_505_MONOMER, Marky_1160, MetaCyc_GHEE_1191_MONOMER, Marky_0823, MetaCyc_GHEE_851_MONOMER, Marky_0536, Marky_0748, Marky_1858, Marky_1159, MetaCyc_GHEE_2275_MONOMER, MetaCyc_GHEE_1390_MONOMER